SRR9220455.asm1 (Gibbons-Lab/2021_microbiome_course_data): Inorganic polyphosphates metabolism
Organism: an organism or community that the file does not name
3 reactions and 2 genes.
The model file names no subsystems; reactions are grouped by the subsystem or pathway that their identifiers have in BiGG, VMH, KEGG or MetaCyc, so a group may be only a fragment of its pathway.

- H2O + Diphosphate → 2 Phosphate + H+ in the cytosol. Inorganic diphosphatase, encoded by k141_72_23.
- 47 GDP + Polyphosphate 50 → 47 GTP + Inorganic triphosphate in the cytosol. Polyphosphate utilization  GDP dependent, encoded by k141_102_235.
- 47 ATP + Inorganic triphosphate ⇌ 47 ADP + Polyphosphate 50 in the cytosol. Polyphosphate kinase  PolyP synthesis, encoded by k141_102_235.

Genes: k141_72_23, k141_102_235